A KEGG organism pathway
Organism: Mycobacterium tuberculosis EAI5/NITR206 (Prokaryotes > Bacteria > Actinomycetota > Mycobacterium)
The steps and any description are KEGG's general ones. This genome's genes are matched to them by orthology.

Reaction sequence 1
Step 1: D-Glucose 1-phosphate => dTDP-glucose. dTTP + D-Glucose 1-phosphate <=> Diphosphate + dTDP-glucose (R02328, EC 2.7.7.24). Catalysed by glucose-1-phosphate thymidylyltransferase: J114_01800.
Step 2: dTDP-glucose => dTDP-4-oxo-6-deoxy-D-glucose. dTDP-glucose <=> dTDP-4-oxo-6-deoxy-D-glucose + H2O (R06513, EC 4.2.1.46). Catalysed by dTDP-glucose 4,6-dehydratase: J114_18550, J114_20215.
Step 3: dTDP-4-oxo-6-deoxy-D-glucose <=> dTDP-4-dehydro-beta-L-rhamnose (R06514, EC 5.1.3.13). Catalysed by dTDP-4-dehydrorhamnose 3,5-epimerase: J114_18555.
Step 4: dTDP-4-dehydro-beta-L-rhamnose => dTDP-L-rhamnose. dTDP-L-rhamnose + NADP+ <=> dTDP-4-dehydro-beta-L-rhamnose + NADPH + H+ (R02777, EC 1.1.1.133). Catalysed by dTDP-4-dehydrorhamnose reductase: J114_17520.

Reaction sequence 2
Step 1: GDP-mannose => GDP-4-dehydro-6-deoxy-D-mannose. GDP-mannose <=> GDP-4-dehydro-6-deoxy-D-mannose + H2O (R00888, EC 4.2.1.47). Catalysed by GDPmannose 4,6-dehydratase: J114_08125.
Step 2: GDP-4-dehydro-6-deoxy-D-mannose => GDP-6-deoxy-D-mannose. GDP-6-deoxy-D-mannose + NAD+ <=> GDP-4-dehydro-6-deoxy-D-mannose + NADH + H+ (R03397, EC 1.1.1.281). Catalysed by GDP-4-dehydro-6-deoxy-D-mannose reductase: J114_00620. Alternatively: GDP-6-deoxy-D-mannose + NADP+ <=> GDP-4-dehydro-6-deoxy-D-mannose + NADPH + H+ (R03399, EC 1.1.1.281). Catalysed by GDP-4-dehydro-6-deoxy-D-mannose reductase: J114_00620.

Further reactions
- UDP-glucose => UDP-glucuronate. UDP-glucose + H2O + 2 NAD+ <=> UDP-glucuronate + 2 NADH + 2 H+ (R00286, EC 1.1.1.22). Catalysed by UDPglucose 6-dehydrogenase: J114_01745.
- GDP-4-dehydro-6-deoxy-D-mannose => GDP-L-fucose. GDP-L-fucose + NADP+ <=> GDP-4-dehydro-6-deoxy-D-mannose + NADPH + H+ (R05692, EC 1.1.1.271). Catalysed by GDP-L-fucose synthase: J114_08130.
- D-Glucose 1-phosphate <=> UDP-glucose. UTP + D-Glucose 1-phosphate <=> Diphosphate + UDP-glucose (R00289, EC 2.7.7.9). Catalysed by UTP--glucose-1-phosphate uridylyltransferase: J114_05345.
- N-Acetyl-alpha-D-glucosamine 1-phosphate => UDP-N-acetyl-alpha-D-glucosamine. UTP + N-Acetyl-alpha-D-glucosamine 1-phosphate <=> Diphosphate + UDP-N-acetyl-alpha-D-glucosamine (R00416, EC 2.7.7.23). Catalysed by bifunctional UDP-N-acetylglucosamine pyrophosphorylase / glucosamine-1-phosphate N-acetyltransferase: glmU (J114_05475).

Other genes on the map
- J114_02680: UDP-glucose 4-epimerase [K01784; EC 5.1.3.2]
- J114_19410: UDP-glucose 4-epimerase galE1 [K01784; EC 5.1.3.2]
- J114_18565: dTDP-glucose-4,6-dehydratase-like protein [K01784; EC 5.1.3.2]
- J114_20345: UDP-galactopyranose mutase [K01854; EC 5.4.99.9]
- J114_17450: mannose-6-phosphate isomerase [K01809; EC 5.3.1.8]
- manB (J114_17460): phosphomannomutase/phosphoglucomutase [K01840; EC 5.4.2.8]
- J114_17735: phosphomannomutase [K01840; EC 5.4.2.8]

Compounds on the reference map, across all species
UDP-glucose; UDP-N-acetyl-alpha-D-glucosamine; UDP-alpha-D-galactose; D-Fructose 6-phosphate; GDP-mannose; D-Glucose 1-phosphate; CMP-N-acetylneuraminate; UDP-glucuronate; UDP-N-acetyl-D-galactosamine; N-Acetylneuraminate; D-Mannose 6-phosphate; GDP-L-fucose; CDP-glucose; UDP-D-galacturonate; D-Mannose 1-phosphate; N-Acetyl-D-mannosamine; dTDP-4-dehydro-beta-L-rhamnose; dTDP-glucose; UDP-N-acetyl-D-mannosamine; CDP-4-dehydro-6-deoxy-D-glucose; GDP-4-dehydro-6-deoxy-D-mannose; CDP-abequose; UDP-L-iduronate; GDP-6-deoxy-D-talose; GDP-6-deoxy-D-mannose; dTDP-6-deoxy-beta-L-talose; dTDP-L-rhamnose; CDP-3,6-dideoxy-D-glucose; CDP-3,6-dideoxy-D-mannose; UDP-alpha-D-galactofuranose; dTDP-4-amino-4,6-dideoxy-D-glucose; CDP-4-dehydro-3,6-dideoxy-D-glucose; dTDP-4-amino-4,6-dideoxy-D-galactose; N-Acetyl-alpha-D-glucosamine 1-phosphate; UDP-N-acetyl-2-amino-2-deoxy-D-glucuronate; UDP-2-acetamido-4-dehydro-2,6-dideoxyglucose; UDP-2-acetamido-4-amino-2,4,6-trideoxy-alpha-D-glucose; dTDP-4-acetamido-4,6-dideoxy-D-glucose; UDP-N-acetyl-D-mannosaminouronate; dTDP-D-fucose; dTDP-4-oxo-6-deoxy-D-glucose; dTDP-3-oxo-6-deoxy-D-glucose; dTDP-3-amino-3,6-dideoxy-D-glucose; UDP-N-acetyl-D-galactosaminuronic acid; CDP-4-dehydro-3,6-dideoxy-D-glucose epimer; CDP-ascarylose; UDP-2,3-diacetamido-2,3-dideoxy-alpha-D-glucuronate; UDP-2,3-diacetamido-2,3-dideoxy-alpha-D-mannuronate; UDP-2-acetamido-2,6-dideoxy-beta-L-arabino-hexos-4-ulose; dTDP-3-amino-3,6-dideoxy-alpha-D-galactopyranose; dTDP-3-dehydro-6-deoxy-alpha-D-galactopyranose; UDP-4-amino-4,6-dideoxy-N-acetyl-beta-L-altrosamine; UDP-2,4-bis(acetamido)-2,4,6-trideoxy-beta-L-altropyranose; 2,4-Bis(acetamido)-2,4,6-trideoxy-beta-L-altropyranose; Pseudaminic acid; CMP-pseudaminic acid; dTDP-3-acetamido-3,6-dideoxy-alpha-D-galactopyranose; UDP-2-acetamido-3-amino-2,3-dideoxy-alpha-D-glucuronate; UDP-2-acetamido-2-deoxy-alpha-D-ribo-hex-3-uluronate; dTDP-4-acetamido-4,6-dideoxy-alpha-D-galactose; GDP-4-dehydro-3,6-dideoxy-alpha-D-mannose; GDP-beta-L-colitose; GDP-4-amino-4,6-dideoxy-alpha-D-mannose; GDP-4-acetamido-4,6-dideoxy-alpha-D-mannose; dTDP-alpha-D-fucofuranose; UDP-2-acetamido-2,6-dideoxy-beta-L-talose; UDP-2-acetamido-2,6-dideoxy-beta-L-lyxo-4-hexulose; UDP-N-acetyl-beta-L-fucosamine; UDP-2-acetamido-2-deoxy-alpha-D-galacturonamide; UDP-2,3-dideoxy-2-acetamido-3-acetamidino-alpha-D-mannuronic acid; UDP-2-acetamido-4-(D-alanylamino)-2,4,6-trideoxy-alpha-D-glucopyranose; UDP-2-acetamido-4-(D-alanylamino)-2,4,6-trideoxy-alpha-D-mannopyranose; 2-Acetamido-4-(D-alanylamino)-2,4,6-trideoxy-D-mannopyranose; 5-N-Acetyl-7-N-(D-alanyl)-legionaminic acid; CMP-5-N-acetyl-7-N-(D-alanyl)-legionaminic acid; UDP-2,4-diacetamido-2,4,6-trideoxy-beta-L-idose; UDP-2,4-diacetamido-2,4,6-trideoxy-beta-L-gulose; 2,4-Diacetamido-2,4,6-trideoxy-beta-L-gulose; 5,7-Diacetamido-3,5,7,9-tetradeoxy-L-glycero-D-galacto-non-2-ulosonic acid; CMP-5,7-diacetamido-3,5,7,9-tetradeoxy-L-glycero-D-galacto-non-2-ulosonic acid; dTDP-3-acetamido-3,6-dideoxy-alpha-D-glucose; UDP-2-acetamido-2,6-dideoxy-beta-L-mannose; UDP-2-acetamido-2,6-dideoxy-beta-L-glucose; UDP-2-acetamido-2,6-dideoxy-alpha-D-galactose; UDP-2-acetamido-2,6-dideoxy-alpha-D-glucose; UDP-2,6-dideoxy-2-acetamidino-beta-L-galactose; UDP-4-amino-4,6-dideoxy-N-acetyl-beta-L-idosamine; GDP-N-formyl-alpha-D-perosamine; UDP-2-acetamido-4-amino-2,4,6-trideoxy-D-galactose; UDP-2-acetamido-2-deoxy-L-altruronic acid

This pathway is O-Antigen nucleotide sugar biosynthesis - Mycobacterium tuberculosis EAI5/NITR206.
KEGG pathway mtue00541
Class: Metabolism > Glycan biosynthesis and metabolism

The O-antigen is a repetitive glycan polymer with a repeat unit of two to six sugar residues, and comprises the outermost and immunogenic domain of the lipopolysaccharide (map00540). Most of the sugar residues are derived from nucleotide sugars and the genes for their biosynthesis seem to be well conserved among Gram-negative bacterial species. They include UDP-sugars synthesized from Glc-1P via UDP-Glc or from GlcNAc-1P via UDP-GlcNAc, GDP-sugars synthesized from Fru-6P via GDP-Man, and dTDP-sugars and CDP-sugars synthesized from Glc-1P via dTDP-Glc and CDP-Glc, respectively. CMP-sugars are also synthesized from UDP-GlcNAc. The O-antigen nucleotide sugar biosynthesis genes often form gene clusters with glycosyltransferase genes and other processing genes such as for translocation and polymerization.

Modules complete in this genome
- dTDP-L-Rha biosynthesis, Glc-1P => dTDP-L-Rha (M00793)
- GDP-L-Fuc biosynthesis, GDP-Man => GDP-L-Fuc (M01016)
- GDP-D-Rha biosynthesis, GDP-Man => GDP-D-Rha (M01018)

Related pathways
- Amino sugar and nucleotide sugar metabolism
